Folate biosynthesis in an organism or community that the file does not name
Subsystem of SRR9219825.asm1 (Gibbons-Lab/2021_microbiome_course_data), a genome-scale metabolic model of an organism or community that the file does not name. It holds 5 reactions and 3 genes.
The model file names no subsystems; reactions are grouped by the subsystem or pathway that their identifiers have in BiGG, VMH, KEGG or MetaCyc, so a group may be only a fragment of its pathway.

- Folate + H+ + NADH -> 7,8-Dihydrofolate + NAD+ in the cytosol. Dihydrofolate:NAD+ oxidoreductase (EC 1.5.1.3), encoded by k141_66_243.
- Dihydroneopterin -> 2 Amino 4 hydroxy 6 hydroxymethyl 7 8 dihydropteridine + Glycolaldehyde in the cytosol. Dihydroneopterin aldolase, encoded by k141_66_267.
- 2 Amino 4 hydroxy 6 hydroxymethyl 7 8 dihydropteridine + 4-Aminobenzoate -> Dihydropteroate + H2O in the cytosol. Dihydropteroate synthase, encoded by k141_66_266.
- Folate + 2 H+ + 2 NADH -> 2 NAD+ + 5,6,7,8-Tetrahydrofolate in the cytosol. 5,6,7,8-Tetrahydrofolate:NAD+ oxidoreductase (EC 1.5.1.3), encoded by k141_66_243.
- Folate + 2 H+ + 2 NADPH -> 2 NADP+ + 5,6,7,8-Tetrahydrofolate in the cytosol. 5,6,7,8-Tetrahydrofolate:NADP+ oxidoreductase (EC 1.5.1.3), encoded by k141_66_243.

Genes: k141_66_243, k141_66_267, k141_66_266